One subsystem of Path2Models BMID000000142213, a genome-scale metabolic model of Natrinema pellirubrum (strain DSM 15624 / JCM 10476 / NCIMB 786): 1 reaction and 1 gene.
The model assigns no subsystems; reactions are grouped by the KEGG pathway of their KEGG reaction, so a group may be only a fragment of its pathway. Arrows are two-way because the pipeline did not curate directions.

1. R05508, EC 2.8.3.1
   (S)-lactate + acetyl-CoA(4-) <=> lactoyl-CoA(4-) + acetate  (intracellular)
   Genes: NATPE_RS08980 [Natpe_1897]

Subsystem: Styrene degradation